One subsystem of Path2Models BMID000000142241, a genome-scale metabolic model of Leptospirillum ferriphilum (strain ML-04): 10 reactions and 10 genes.
The model assigns no subsystems; reactions are grouped by the KEGG pathway of their KEGG reaction, so a group may be only a fragment of its pathway. Arrows are two-way because the pipeline did not curate directions.

1. CDP-diacylglycerol:L-serine 3-phosphatidyltransferase, EC 2.7.8.8
   H(+) + CMP + 3-sn-phosphatidyl-L-serine <-> a CDP-diacylglycerol + L-serine  (intracellular)
   Genes: LFML04_2533

2. CTP:phosphatidate cytidyltransferase, EC 2.7.7.41
   H(+) + diphosphate(3-) + a CDP-diacylglycerol <-> H(+) + a 1,2-diacylglycerol-3-phosphate + CTP(3-)  (intracellular)
   Genes: LFML04_2141

3. acyl-CoA:1-acyl-sn-glycerol-3-phosphate 2-O-acyltransferase, EC 2.3.1.51
   a 1,2-diacylglycerol-3-phosphate + CoA <-> 1-acyl-sn-glycerol 3-phosphate + acyl-CoA  (intracellular)
   Genes: LFML04_1465

4. acyl-CoA:sn-glycerol-3-phosphate 1-O-acyltransferase, EC 2.3.1.15
   CoA + 1-acyl-sn-glycerol 3-phosphate <-> acyl-CoA + sn-glycerol 3-phosphate(2-)  (intracellular)
   Genes: LFML04_1861 or LFML04_2134

5. sn-Glycerol-3-phosphate:NAD+ 2-oxidoreductase, EC 1.1.1.261, 1.1.1.8, 1.1.1.94
   H(+) + NADH(2-) + glycerone phosphate <-> sn-glycerol 3-phosphate(2-) + NAD(+)  (intracellular)
   Genes: LFML04_0470

6. sn-Glycerol-3-phosphate:NADP+ 2-oxidoreductase, EC 1.1.1.261, 1.1.1.94
   H(+) + NADPH + glycerone phosphate <-> NADP(+) + sn-glycerol 3-phosphate(2-)  (intracellular)
   Genes: LFML04_0470

7. Phosphatidylglycerophosphate phosphohydrolase, EC 3.1.3.27
   H2O + 3-(3-sn-phosphatidyl)-sn-glycerol 1-phosphate <-> sn-glycerol 3-phosphate(2-) + phosphate  (intracellular)
   Genes: LFML04_1117

8. CDP-diacylglycerol:sn-glycerol-3-phosphate 3-phosphatidyltransferase, EC 2.7.8.5
   H(+) + CMP + 3-(3-sn-phosphatidyl)-sn-glycerol 1-phosphate <-> a CDP-diacylglycerol + sn-glycerol 3-phosphate(2-)  (intracellular)
   Genes: LFML04_1622 or LFML04_1862

9. L-1-phosphatidylethanolamine:L-serine phosphatidyltransferase, EC 2.7.8.29
   ethanolamine + 3-sn-phosphatidyl-L-serine <-> sn-glycero-3-phosphoethanolamine zwitterion + L-serine  (intracellular)
   Genes: LFML04_2534

10. Phsophatidyl-L-serine carboxy-lyase, EC 4.1.1.65
   H(+) + 3-sn-phosphatidyl-L-serine <-> CO(2) + sn-glycero-3-phosphoethanolamine zwitterion  (intracellular)
   Genes: LFML04_2534

Subsystem: Glycerophospholipid metabolism